Organism: Homo sapiens
Category: Metabolite Pathway / Metabolic

Reactions:
1. NADH + Dihydroxyacetone phosphate + Hydrogen Ion => NAD + Glycerol 3-phosphate; catalysed by Glycerol-3-phosphate dehydrogenase [NAD(+)], cytoplasmic (GPD1)
2. Glycerol 3-phosphate + Stearidonoyl-CoA => Coenzyme A + LPA(18:4(6Z,9Z,12Z,15Z)/0:0); catalysed by Glycerol-3-phosphate acyltransferase 1, mitochondrial (GPAM)
3. Linoleoyl-CoA + LPA(18:4(6Z,9Z,12Z,15Z)/0:0) => Coenzyme A + PA(18:4(6Z,9Z,12Z,15Z)/18:2(9Z,12Z)); catalysed by 1-acyl-sn-glycerol-3-phosphate acyltransferase alpha (AGPAT1)
4. PA(18:4(6Z,9Z,12Z,15Z)/18:2(9Z,12Z)) + Water => DG(18:4(6Z,9Z,12Z,15Z)/18:2(9Z,12Z)/0:0) + Phosphate; catalysed by Phosphatidate phosphatase LPIN1 (LPIN1)
5. Docosahexaenoyl-CoA + DG(18:4(6Z,9Z,12Z,15Z)/18:2(9Z,12Z)/0:0) => Coenzyme A + TG(18:4(6Z,9Z,12Z,15Z)/18:2(9Z,12Z)/22:6(4Z,7Z,10Z,13Z,16Z,19Z)); catalysed by Diacylglycerol O-acyltransferase 1 (DGAT1)

Linked pathways:
Glycolysis via Dihydroxyacetone phosphate

Proteins:
Glycerol-3-phosphate acyltransferase 1, mitochondrial (GPAM, Q9HCL2); Glycerol-3-phosphate dehydrogenase [NAD(+)], cytoplasmic (GPD1, P21695); 1-acyl-sn-glycerol-3-phosphate acyltransferase alpha (AGPAT1, Q99943); Diacylglycerol O-acyltransferase 1 (DGAT1, O75907); Phosphatidate phosphatase LPIN1 (LPIN1, Q14693)

Metabolites:
Coenzyme A; DG(18:4(6Z,9Z,12Z,15Z)/18:2(9Z,12Z)/0:0); Dihydroxyacetone phosphate; Docosahexaenoyl-CoA; Glycerol 3-phosphate; Hydrogen Ion; LPA(18:4(6Z,9Z,12Z,15Z)/0:0); Linoleoyl-CoA; NAD; NADH; PA(18:4(6Z,9Z,12Z,15Z)/18:2(9Z,12Z)); Phosphate; Stearidonoyl-CoA; TG(18:4(6Z,9Z,12Z,15Z)/18:2(9Z,12Z)/22:6(4Z,7Z,10Z,13Z,16Z,19Z)); Water

Description:
A triglyceride (TG, triacylglycerol, TAG, or triacylglyceride) is an ester derived from glycerol and three fatty acids. Triglycerides are the main constituents of body fat in humans and other animals, as well as vegetable fat. They are also present in the blood to enable the bidirectional transference of adipose fat and blood glucose from the liver, and are a major component of human skin oils. (Wikipedia) De novo biosynthesis of triglycerides is also known as the phosphatidic acid pathway, and it is mainly associated with the liver and adipose tissue. All membrane-localized enzymes are coloured dark green in the image. First, dihydroxyacetone phosphate (or glycerone phosphate) from glycolysis is used by the cytosolic enzyme glycerol-3-phosphate dehydrogenase [NAD(+)] to synthesize sn-glycerol 3-phosphate. Second, the mitochondrial outer membrane enzyme glycerol-3-phosphate acyltransferase esterifies an acyl-group to the sn-1 position of sn-glycerol 3-phosphate to form 1-acyl-sn-glycerol 3-phosphate (lysophosphatidic acid or LPA). The next three steps are localized to the endoplasmic reticulum membrane. The enzyme 1-acyl-sn-glycerol-3-phosphate acyltransferase converts LPA into phosphatidic acid (1,2-diacyl-sn-glycerol 3-phosphate) by esterifying an acyl-group to the sn-2 position of the glycerol backbone. Next, magnesium-dependent phosphatidate phosphatase catalyzes the conversion of phosphatidic acid into diacylglycerol. Last, the enzyme diacylglycerol O-acyltransferase synthesizes triacylglycerol from diacylglycerol and a fatty acyl-CoA.

References:
PMID 18238778, PMID 21873652, PMID 16214399, PMID 8944226, PMID 24549054, PMID 7772607, PMID 14702039, PMID 17974005

Pathway: De Novo Triacylglycerol Biosynthesis TG(18:4(6Z,9Z,12Z,15Z)/18:2(9Z,12Z)/22:6(4Z,7Z,10Z,13Z,16Z,19Z)) (SMP0025847, PW026722)